One subsystem of Alcanivorax-pacificus (paromita98/RECONSTRUCTION-OF-GENOME-SCALE-METABOLIC-MODEL), a genome-scale metabolic model of Isoalcanivorax pacificus: 6 reactions.

reaction | equation | compartment | EC | gene rule | PMID
4-Chlorobenzoate:CoA ligase | ATP + CoA + 4-Chlorobenzoate -> PPi + AMP + 4-Chlorobenzoyl-CoA | cytosol | 6.2.1.33 | - | -
4-Chlorobenzoyl CoA chlorohydrolase | H2O + 4-Chlorobenzoyl-CoA <-> H+ + 4-Hydroxybenzoyl-CoA + Cl- | cytosol | 3.8.1.7 | - | -
4-Hydroxybenzoyl-CoA hydrolase | H2O + 4-Hydroxybenzoyl-CoA -> 2 H+ + CoA + 4-Hydroxybenzoate | cytosol | 3.1.2.23 | - | -
4-hydroxybenzoate,NADPH:oxygen oxidoreductase (3-hydroxylating) | H+ + O2 + NADPH + 4-Hydroxybenzoate -> H2O + NADP + Protocatechuate | cytosol | 1.14.13.2 | - | -
4-fluorobenzoyl CoA fluorohydrolase | H2O + 4-Fluorobenzoyl-CoA <-> H+ + 4-Hydroxybenzoyl-CoA + F- | cytosol | 3.8.1.7 | - | -
4-fluorobenzoate:CoA ligase | ATP + CoA + 4-Fluorobenzoate -> PPi + AMP + 4-Fluorobenzoyl-CoA | cytosol | 6.2.1.33 | - | -

Subsystem: 4-chlorobenzoate degradation